AGORA2 Streptococcus mutans TCI 239: Starch and sucrose metabolism
Organism: Streptococcus mutans TCI 239
22 reactions and 14 genes.

1. Amylomaltase (maltotriose), EC 2.4.1.25
   Maltose + maltotriose → D-glucose + Maltotetraose  (cytosol)
   Genes: KAK_RS0106975

2. beta-glucosidase (methyl-alpha-D-glucoside), EC 3.2.1.21
   Water + alpha-Methyl-D-glucoside ⇌ D-glucose + methanol  (cytosol)
   Genes: KAK_RS0104395

3. beta-glucosidase, EC 3.2.1.21
   Water + beta-Methylglucoside ⇌ D-glucose + methanol  (cytosol)
   Genes: KAK_RS0104395

4. Maltose phosphorylase, EC 2.4.1.8
   Maltose + hydrogenphosphate ⇌ beta D-Glucose 1-phosphate + D-glucose  (cytosol)
   Genes: unknown gene and WP_025990650.1

5. alpha,alpha-Trehalose:orthophosphate beta-D-glucosyltransferase, EC 2.4.1.64
   hydrogenphosphate + Trehalose ⇌ beta D-Glucose 1-phosphate + D-glucose  (cytosol)
   Genes: unknown gene and WP_025990650.1

6. Sucrose:sucrose 1F-beta-D-fructosyltransferase
   2 Sucrose ⇌ 1F-beta-D-Fructosylsucrose + D-glucose  (cytosol)
   Genes: KAK_RS0102015 or WP_019313522.1

7. Amylomaltase (maltotetraose), EC 2.4.1.25
   Maltose + Maltotetraose → D-glucose + maltopentaose  (cytosol)
   Genes: KAK_RS0106975

8. Amylomaltase (maltopentaose), EC 2.4.1.25
   Maltose + maltopentaose → D-glucose + Maltohexaose  (cytosol)
   Genes: KAK_RS0106975

9. Amylomaltase (maltohexaose), EC 2.4.1.25
   Maltose + Maltohexaose → D-glucose + maltoheptaose  (cytosol)
   Genes: KAK_RS0106975

10. Maltodextrin phosphorylase (maltoheptaose), EC 2.4.1.1
   maltoheptaose + hydrogenphosphate ⇌ D-Glucose 1-phosphate + Maltohexaose  (cytosol)
   Genes: KAK_RS0106970

11. 3 phospho D glyceroyl phosphate alpha D glucose 1 phosphate 6 phosphotransferase
   3-Phospho-D-glyceroyl phosphate + D-Glucose 1-phosphate ⇌ 3-Phospho-D-glycerate + Alpha-D-Glucose 1,6-bisphosphate  (cytosol)
   Genes: KAK_RS0105335

12. Maltodextrin phosphorylase (maltopentaose), EC 2.4.1.1
   maltopentaose + hydrogenphosphate ⇌ D-Glucose 1-phosphate + Maltotetraose  (cytosol)
   Genes: KAK_RS0106970

13. Maltodextrin phosphorylase (maltohexaose), EC 2.4.1.1
   Maltohexaose + hydrogenphosphate ⇌ D-Glucose 1-phosphate + maltopentaose  (cytosol)
   Genes: KAK_RS0106970

14. Alpha-Amylase, Extracellular (Strch1 -> Strch2)
   8 Water + starch, structure 1 (1,6-{7[1,4-Glc], 4[1,4-Glc]}) → 8 D-glucose + starch, structure 2 (1,6-{2[1,4-Glc], [1,4-Glc]})  (extracellular space)

15. Oligo-1, 6-Glucosidase (Strch2 ->Strch3), Extracellular
   Water + starch, structure 2 (1,6-{2[1,4-Glc], [1,4-Glc]}) → D-glucose + Maltose  (extracellular space)

16. 1,4-beta-D-Glucan glucohydrolase, EC 3.2.1.21
   cellobiose + Water → 2 D-glucose  (cytosol)
   Genes: KAK_RS0104395

17. beta-fructofuranosidase, EC 3.2.1.26
   Water + Sucrose 6-phosphate → D-Fructose + D-Glucose 6-phosphate  (cytosol)
   Genes: KAK_RS0100350

18. glycogen synthase (ADPGlc), EC 2.4.1.21
   ADP alpha-D-glucoside(2-) → ADP + Glycogen + proton  (cytosol)
   Genes: KAK_RS0106845

19. glycogen phosphorylase
   Glycogen + hydrogenphosphate → D-Glucose 1-phosphate  (cytosol)
   Genes: KAK_RS0106970 or (WP_002266949.1 or KAK_RS0106840)

20. Alpha-Glucosidase, EC 3.2.1.20
   Water + Maltose → 2 D-glucose  (cytosol)
   Genes: WP_002263582.1 or KAK_RS0100460

21. maltose-6-phosphate hydrolase, EC 3.2.1.122
   Water + Maltose 6-phosphate → D-Glucose 6-phosphate + D-glucose  (cytosol)

22. trehalose-6-phosphate hydrolase, EC 3.2.1.93
   Water + alpha,alpha-Trehalose 6-phosphate → D-Glucose 6-phosphate + D-glucose  (cytosol)
   Genes: KAK_RS0109020

Genes: KAK_RS0106975, KAK_RS0104395, KAK_RS0100350, KAK_RS0105335, KAK_RS0106970, WP_002266949.1, KAK_RS0106840, KAK_RS0106845, WP_002263582.1, KAK_RS0100460, WP_025990650.1, KAK_RS0102015, WP_019313522.1, KAK_RS0109020